A KEGG organism pathway
Organism: Chryseobacterium sp. POL2 (Prokaryotes > Bacteria > Bacteroidota > Chryseobacterium)
Derived from the reference map by orthology, which does not show that the pathway is active here.
Only part of this genome's gene assignments is listed here.

## Interactions and regulation (reference wiring, genes placed by orthology)
  lpxA activates KDO2-lipid A.

## Genes
  lpxA (G6R40_14860): UDP-N-acetylglucosamine acyltransferase [K00677; EC 2.3.1.129]
  G6R40_01485: efflux RND transporter periplasmic adaptor subunit [K03585]

This pathway is Cationic antimicrobial peptide (CAMP) resistance - Chryseobacterium sp. POL2.
KEGG pathway chrp01503
Class: Human Diseases > Drug resistance: antimicrobial
